A KEGG organism pathway
Organism: Burkholderia sp. MS455 (Prokaryotes > Bacteria > Betaproteobacteria > Burkholderia)
Projected from a reference pathway through KEGG orthologs, so not all of it need apply to this organism.
Only part of this genome's gene assignments is listed here.

Reactions:
4-Maleylacetoacetate <=> 4-Fumarylacetoacetate (R03181, EC 5.2.1.2). Catalysed by maleylacetoacetate isomerase: maiA (FPJ27_01860), maiA (FPJ27_34620).
4-Fumarylacetoacetate => Fumarate + Acetoacetate. Acetoacetate + Fumarate <=> 4-Fumarylacetoacetate + H2O (R01364, EC 3.7.1.2). Catalysed by fumarylacetoacetase: fahA (FPJ27_23585).
Phenylacetaldehyde => Phenylacetic acid. Phenylacetaldehyde + NAD+ + H2O <=> Phenylacetic acid + NADH + H+ (R02536, EC 1.2.1.39). Catalysed by phenylacetaldehyde dehydrogenase: FPJ27_06140.

The pathway described above: Styrene degradation - Burkholderia sp. MS455
KEGG pathway buv00643
Class: Metabolism > Xenobiotics biodegradation and metabolism
